A KEGG organism pathway
Organism: Triticum aestivum (bread wheat) (Eukaryotes > Plants > Monocots > Grass family)
Genes are placed on KEGG's reference pathway by orthology. The organism may not use every step.

Reaction sequence 1
(1) Sulfate => Adenylyl sulfate. ATP + Sulfate <=> Diphosphate + Adenylyl sulfate (R00529, EC 2.7.7.4). Catalysed by 3'-phosphoadenosine 5'-phosphosulfate synthase: 123043218, 123051085, 123104987, 123113276, 123122789, 123187027.
(2) Adenylyl sulfate => Sulfite. AMP + Sulfite + Glutathione disulfide <=> Adenylyl sulfate + 2 Glutathione (R05717, EC 1.8.4.9). Catalysed by adenylyl-sulfate reductase (glutathione): 123044707, 123052570, 123188457.
(3) Sulfite => Hydrogen sulfide. Hydrogen sulfide + 6 Oxidized ferredoxin + 3 H2O <=> Sulfite + 6 Reduced ferredoxin + 6 H+ (R00859, EC 1.8.7.1). Catalysed by sulfite reductase (ferredoxin): 123061605, 123139035, 123182542.

Further reactions
Adenylyl sulfate => 3'-Phosphoadenylyl sulfate. ATP + Adenylyl sulfate <=> ADP + 3'-Phosphoadenylyl sulfate (R00509, EC 2.7.1.25). Catalysed by adenylylsulfate kinase: 123044466, 123052326, 123057800, 123064769, 123067314, 123073928, 123084986, 123093083, 123098361, 123188081; 3'-phosphoadenosine 5'-phosphosulfate synthase: 123043218, 123051085, 123104987, 123113276, 123122789, 123187027.
Hydrogen sulfide => L-Cysteine. O-Acetyl-L-serine + Hydrogen sulfide <=> L-Cysteine + Acetate (R00897, EC 2.5.1.47). Catalysed by cysteine synthase: 123041396, 123049383, 123060240, 123068744, 123077247, 123085269, 123088071, 123088072, 123092962, 123098234, 123110159, 123119189, 123127339, 123137025, 123144411, 123148016, 123148971, 123148974, 123166138, 123166139, 123166321, 123185483, 543181; L-3-cyanoalanine synthase/ cysteine synthase: 100682425, 123104403, 123122184.

The pathway described above: Sulfur cycle - Triticum aestivum (bread wheat)
KEGG pathway taes01320
Class: Pathway map

Modules complete in this genome
Cysteine biosynthesis, serine => cysteine (M00021)
Assimilatory sulfate reduction, plants, sulfate => H2S (M00987)
